One subsystem of Aliivibrio_sp_A37_bc81_testmultiplegenomes (TheMEMOLab/SalmonMicrobialGenomeAtlas_SMGA), a genome-scale metabolic model of an organism or community that the file does not name: 5 reactions and 4 genes.
The model file names no subsystems; reactions are grouped by the subsystem or pathway that their identifiers have in BiGG, VMH, KEGG or MetaCyc, so a group may be only a fragment of its pathway.

1. GTP 7 8 8 9 dihydrolase, EC 3.5.4.16
   H2O + GTP => H+ + Formate + 2-Amino-4-hydroxy-6-(erythro-1,2,3-trihydroxypropyl)dihydropteridine triphosphate  (cytosol)
   Genes: Aliivibrio_sp._A37_bc81__testmultiplegenomes.RAST.CDS.1092

2. 1 4 dihydroxy 2 naphthoate octaprenyltransferase, EC 2.5.1.74
   1,4-Dihydroxy-2-naphthoate + All-trans-Octaprenyl diphosphate => Diphosphate + CO2 + 2-Demethylmenaquinol 8  (cytosol)
   Genes: Aliivibrio_sp._A37_bc81__testmultiplegenomes.RAST.CDS.2264

3. ADOMET DMK METHYLTRANSFER RXNc, EC 2.1.1.163
   S-Adenosyl-L-methionine + 2-Demethylmenaquinol 8 <=> H+ + S-Adenosyl-L-homocysteine + Menaquinol 8  (cytosol)
   Genes: Aliivibrio_sp._A37_bc81__testmultiplegenomes.RAST.CDS.2092

4. 5 demethylubiquinone 8 methyltransferase, EC 2.1.1.64
   S-Adenosyl-L-methionine + 2-Octaprenyl-3-methyl-5-hydroxy-6-methoxy-1,4-benzoquinol <=> H+ + S-Adenosyl-L-homocysteine + Ubiquinol-8  (cytosol)
   Genes: Aliivibrio_sp._A37_bc81__testmultiplegenomes.RAST.CDS.616

5. 2 OCTAPRENYL METHOXY BENZOQ METH RXNc, EC 2.1.1.201
   S-Adenosyl-L-methionine + 2-Octaprenyl-6-methoxy-1,4-benzoquinol <=> H+ + S-Adenosyl-L-homocysteine + 2-Octaprenyl-3-methyl-6-methoxy- 1,4-benzoquinol  (cytosol)
   Genes: Aliivibrio_sp._A37_bc81__testmultiplegenomes.RAST.CDS.2092

Subsystem: superpathway of chorismate metabolism